KBase model GCF_001460635.1: Exchange and demand reactions
Organism: Helicobacter typhlonius
45 reactions.

Boundary reactions, extracellular space, leaves the system: Arsenate; CO2; Succinate; Fumarate; L-Arginine; L-Serine; Ornithine; L-Lysine; L-Aspartate; D-Methionine; L-Isoleucine; Hg2+; L-Lactate; L-methionine R-oxide; L-Asparagine; L-Leucine; L-Malate; L-Valine; Cd2+; Arsenite; L-Methionine S-oxide; L-Glutamate; PPi; Pb; L-Methionine.

Boundary reactions, extracellular space, both ways: Fe2+; Co2+; Zn2+; Mg; Mn2+; Cl-; fe3; D-Glucose; NH3; Na+; Phosphate; Ca2+; K+; O2; H+; H2O; Cu2+; Sulfate.

Boundary reactions, cytosol, leaves the system: S-Adenosyl-4-methylthio-2-oxobutanoate; Biomass.